# Nucleotide metabolism - Sphingobacterium sp. DR205
KEGG pathway spdr01232
Organism: Sphingobacterium sp. DR205 (Prokaryotes > Bacteria > Bacteroidota > Sphingobacterium)
Derived from the reference map by orthology, which does not show that the pathway is active here.
Class: Pathway map

Deoxyribonucleotide biosynthesis, ADP/GDP/CDP/UDP => dATP/dGTP/dCTP/dUTP (module M00053, complete in this genome)
(1) ADP => dADP. dADP + Thioredoxin disulfide + H2O <=> Thioredoxin + ADP (R02017, EC 1.17.4.1). Catalysed by ribonucleoside-diphosphate reductase alpha chain: nrdE (G6053_27980); ribonucleoside-diphosphate reductase beta chain: nrdF (G6053_27985).
(2) dADP <=> dATP. ATP + dADP <=> ADP + dATP (R01137, EC 2.7.4.6). Catalysed by nucleoside-diphosphate kinase: G6053_28965.
(3) New starting compound: GDP => dGDP. dGDP + Thioredoxin disulfide + H2O <=> GDP + Thioredoxin (R02019, EC 1.17.4.1). Catalysed by ribonucleoside-diphosphate reductase alpha chain: nrdE; ribonucleoside-diphosphate reductase beta chain: nrdF.
(4) dGDP <=> dGTP. ATP + dGDP <=> ADP + dGTP (R01857, EC 2.7.4.6). Catalysed by nucleoside-diphosphate kinase: G6053_28965.
(5) New starting compound: CDP => dCDP. dCDP + Thioredoxin disulfide + H2O <=> Thioredoxin + CDP (R02024, EC 1.17.4.1). Catalysed by ribonucleoside-diphosphate reductase alpha chain: nrdE; ribonucleoside-diphosphate reductase beta chain: nrdF.
(6) dCDP <=> dCTP. ATP + dCDP <=> ADP + dCTP (R02326, EC 2.7.4.6). Catalysed by nucleoside-diphosphate kinase: G6053_28965.
(7) New starting compound: UDP <=> dUDP. dUDP + Thioredoxin disulfide + H2O <=> Thioredoxin + UDP (R02018, EC 1.17.4.1). Catalysed by ribonucleoside-diphosphate reductase alpha chain: nrdE; ribonucleoside-diphosphate reductase beta chain: nrdF.
(8) dUDP <=> dUTP. ATP + dUDP <=> ADP + dUTP (R02331, EC 2.7.4.6). Catalysed by nucleoside-diphosphate kinase: G6053_28965.

Guanine ribonucleotide biosynthesis, IMP => GDP,GTP (module M00050, complete in this genome)
(1) IMP => Xanthosine 5'-phosphate. IMP + NAD+ + H2O <=> Xanthosine 5'-phosphate + NADH + H+ (R01130, EC 1.1.1.205). Catalysed by IMP dehydrogenase: guaB (G6053_05775).
(2) Xanthosine 5'-phosphate => GMP. ATP + Xanthosine 5'-phosphate + Ammonia <=> AMP + Diphosphate + GMP (R01230, EC 6.3.5.2). Catalysed by GMP synthase (glutamine-hydrolysing): G6053_06670, guaA (G6053_12025). Alternatively: ATP + Xanthosine 5'-phosphate + L-Glutamine + H2O <=> AMP + Diphosphate + GMP + L-Glutamate (R01231, EC 6.3.5.2). Catalysed by GMP synthase (glutamine-hydrolysing): G6053_06670, guaA.
(3) GMP <=> GDP. ATP + GMP <=> ADP + GDP (R00332, EC 2.7.4.8). Catalysed by guanylate kinase: gmk (G6053_00070).
(4) GDP <=> GTP. ATP + GDP <=> ADP + GTP (R00330, EC 2.7.4.6). Catalysed by nucleoside-diphosphate kinase: G6053_28965.

Pyrimidine ribonucleotide biosynthesis, UMP => UDP/UTP,CDP/CTP (module M00052, complete in this genome)
(1) UMP <=> UDP. ATP + UMP <=> ADP + UDP (R00158, EC 2.7.4.22). Catalysed by uridylate kinase: G6053_04535.
(2) UDP <=> UTP. ATP + UDP <=> ADP + UTP (R00156, EC 2.7.4.6). Catalysed by nucleoside-diphosphate kinase: G6053_28965.
(3) UTP => CTP. ATP + UTP + Ammonia <=> ADP + Orthophosphate + CTP (R00571, EC 6.3.4.2). Catalysed by CTP synthase: G6053_26005. Alternatively: ATP + UTP + L-Glutamine + H2O <=> ADP + Orthophosphate + CTP + L-Glutamate (R00573, EC 6.3.4.2). Catalysed by CTP synthase: G6053_26005.
(4) CTP <=> CDP. ATP + CDP <=> ADP + CTP (R00570, EC 2.7.4.6). Catalysed by nucleoside-diphosphate kinase: G6053_28965.

Adenine ribonucleotide biosynthesis, IMP => ADP,ATP (module M00049, complete in this genome)
(1) IMP => N6-(1,2-Dicarboxyethyl)-AMP. GTP + IMP + L-Aspartate <=> GDP + Orthophosphate + N6-(1,2-Dicarboxyethyl)-AMP (R01135, EC 6.3.4.4). Catalysed by adenylosuccinate synthase: G6053_13795, G6053_23760.
(2) N6-(1,2-Dicarboxyethyl)-AMP => AMP. N6-(1,2-Dicarboxyethyl)-AMP <=> Fumarate + AMP (R01083, EC 4.3.2.2). Catalysed by adenylosuccinate lyase: purB (G6053_26035).
(3) AMP <=> ADP. ATP + AMP <=> 2 ADP (R00127, EC 2.7.4.3). Catalysed by adenylate kinase: G6053_09380.
(4) ADP <=> ATP. ATP + NDP <=> ADP + Nucleoside triphosphate (R00331, EC 2.7.4.6). Catalysed by nucleoside-diphosphate kinase: G6053_28965.

Pyrimidine deoxyribonucleotide biosynthesis, UDP => dTTP (module M00938, partly present)
(1) UDP <=> dUDP. Reaction R02018 (nrdE, nrdF), as in step 7 of module M00053.
(2) dUDP <=> dUTP. Reaction R02331 (G6053_28965), as in step 8 of module M00053.
(3) dUTP => dUMP. Reaction R02100. No gene is listed for this step.
(4) dUMP => dTMP. dUMP + 5,10-Methylenetetrahydrofolate <=> Dihydrofolate + dTMP (R02101, EC 2.1.1.45). Catalysed by thymidylate synthase: G6053_23990.
(5) dTMP => dTDP. Reaction R02094. No gene is listed for this step.
(6) dTDP <=> dTTP. ATP + dTDP <=> ADP + dTTP (R02093, EC 2.7.4.6). Catalysed by nucleoside-diphosphate kinase: G6053_28965.

Guanine ribonucleotide degradation, GMP => Urate (module M00959, partly present)
(1) GMP => Guanosine. GMP + H2O <=> Guanosine + Orthophosphate (R01227, EC 3.1.3.5). Catalysed by 5'-nucleotidase: G6053_13145; 5'/3'-nucleotidase: surE (G6053_00125), surE (G6053_07040).
(2) Guanosine <=> Guanine. Guanosine + Orthophosphate <=> Guanine + alpha-D-Ribose 1-phosphate (R02147, EC 2.4.2.1). Catalysed by purine-nucleoside phosphorylase: G6053_28595.
(3) Guanine => Xanthine. Reaction R01676. No gene is listed for this step.
(4) Xanthine => Urate. Reaction R02103 or R02107. No gene is listed for this step.

Further reactions
- IMP => Inosine. IMP + H2O <=> Inosine + Orthophosphate (R01126, EC 3.1.3.5). Catalysed by 5'-nucleotidase: G6053_13145; 5'/3'-nucleotidase: surE.
- AMP => Adenosine. AMP + H2O <=> Adenosine + Orthophosphate (R00183, EC 3.1.3.5). Catalysed by 5'-nucleotidase: G6053_13145; 5'/3'-nucleotidase: surE.
- Inosine <=> Hypoxanthine. Inosine + Orthophosphate <=> Hypoxanthine + alpha-D-Ribose 1-phosphate (R01863, EC 2.4.2.1). Catalysed by purine-nucleoside phosphorylase: G6053_28595.
- AMP => Adenine. AMP + H2O <=> Adenine + D-Ribose 5-phosphate (R00182, EC 3.2.2.4). Catalysed by AMP nucleosidase: G6053_10275.
- Adenine <=> AMP. AMP + Diphosphate <=> Adenine + 5-Phospho-alpha-D-ribose 1-diphosphate (R00190, EC 2.4.2.7). Catalysed by adenine phosphoribosyltransferase: G6053_16335.
- Hypoxanthine => IMP. IMP + Diphosphate <=> Hypoxanthine + 5-Phospho-alpha-D-ribose 1-diphosphate (R01132, EC 2.4.2.8). Catalysed by hypoxanthine phosphoribosyltransferase: G6053_28420.
- dGTP => Deoxyguanosine. dGTP + H2O <=> Deoxyguanosine + Triphosphate (R01856, EC 3.1.5.1). Catalysed by dGTPase: G6053_03240.
- dGMP => Deoxyguanosine. dGMP + H2O <=> Deoxyguanosine + Orthophosphate (R01968, EC 3.1.3.5). Catalysed by 5'-nucleotidase: G6053_13145; 5'/3'-nucleotidase: surE.
- Deoxyguanosine <=> Guanine. Deoxyguanosine + Orthophosphate <=> Guanine + 2-Deoxy-D-ribose 1-phosphate (R01969, EC 2.4.2.1). Catalysed by purine-nucleoside phosphorylase: G6053_28595.
- Guanine => GMP. GMP + Diphosphate <=> Guanine + 5-Phospho-alpha-D-ribose 1-diphosphate (R01229, EC 2.4.2.22, 2.4.2.8). Catalysed by hypoxanthine phosphoribosyltransferase: G6053_28420; xanthine phosphoribosyltransferase: xpt (G6053_16855).
- dGMP <=> dGDP. ATP + dGMP <=> ADP + dGDP (R02090, EC 2.7.4.8). Catalysed by guanylate kinase: gmk.
- Uracil => UMP. UMP + Diphosphate <=> Uracil + 5-Phospho-alpha-D-ribose 1-diphosphate (R00966, EC 2.4.2.9). Catalysed by uracil phosphoribosyltransferase: upp (G6053_03370); pyrimidine operon attenuation protein / uracil phosphoribosyltransferase: G6053_26115, pyrR (G6053_26685).
- UMP => Uridine. UMP + H2O <=> Uridine + Orthophosphate (R00963, EC 3.1.3.5). Catalysed by 5'-nucleotidase: G6053_13145; 5'/3'-nucleotidase: surE.
- Uridine => UMP. ATP + Uridine <=> ADP + UMP (R00964, EC 2.7.1.48). Catalysed by uridine kinase: G6053_09475.
- Uridine => UMP. GTP + Uridine <=> GDP + UMP (R00968, EC 2.7.1.48). Catalysed by uridine kinase: G6053_09475.
- Uridine <=> Uracil. Uridine + Orthophosphate <=> Uracil + alpha-D-Ribose 1-phosphate (R01876, EC 2.4.2.3). Catalysed by uridine phosphorylase: G6053_05715.
- CMP => Cytidine. CMP + H2O <=> Cytidine + Orthophosphate (R00511, EC 3.1.3.5). Catalysed by 5'-nucleotidase: G6053_13145; 5'/3'-nucleotidase: surE.
- Cytidine => CMP. ATP + Cytidine <=> ADP + CMP (R00513, EC 2.7.1.48). Catalysed by uridine kinase: G6053_09475.
- CMP <=> CDP. ATP + CMP <=> ADP + CDP (R00512, EC 2.7.4.25). Catalysed by CMP/dCMP kinase: G6053_12215.
- Cytidine => CMP. GTP + Cytidine <=> GDP + CMP (R00517, EC 2.7.1.48). Catalysed by uridine kinase: G6053_09475.
- Cytidine => Uridine. Cytidine + H2O <=> Uridine + Ammonia (R01878, EC 3.5.4.5). Catalysed by cytidine deaminase: G6053_10715.
- dUMP => Deoxyuridine. dUMP + H2O <=> Deoxyuridine + Orthophosphate (R02102, EC 3.1.3.5). Catalysed by 5'-nucleotidase: G6053_13145; 5'/3'-nucleotidase: surE.
- Deoxyuridine => dUMP. ATP + Deoxyuridine <=> ADP + dUMP (R02099, EC 2.7.1.21). Catalysed by thymidine kinase: G6053_21135.
- dCMP => Deoxycytidine. dCMP + H2O <=> Deoxycytidine + Orthophosphate (R01664, EC 3.1.3.5). Catalysed by 5'-nucleotidase: G6053_13145; 5'/3'-nucleotidase: surE.
- Deoxycytidine => dCMP. ATP + Deoxycytidine <=> ADP + dCMP (R01666, EC 2.7.1.74). Catalysed by deoxyadenosine/deoxycytidine kinase: G6053_16795.
- dCMP <=> dCDP. ATP + dCMP <=> ADP + dCDP (R01665, EC 2.7.4.25). Catalysed by CMP/dCMP kinase: G6053_12215.
- Deoxycytidine => Deoxyuridine. Deoxycytidine + H2O <=> Deoxyuridine + Ammonia (R02485, EC 3.5.4.5). Catalysed by cytidine deaminase: G6053_10715.
- dCTP => dUTP. dCTP + H2O <=> dUTP + Ammonia (R02325, EC 3.5.4.13). Catalysed by dCTP deaminase: G6053_29370.
- dTMP => Thymidine. dTMP + H2O <=> Thymidine + Orthophosphate (R01569, EC 3.1.3.5). Catalysed by 5'-nucleotidase: G6053_13145; 5'/3'-nucleotidase: surE.
- Thymidine => dTMP. ATP + Thymidine <=> ADP + dTMP (R01567, EC 2.7.1.21). Catalysed by thymidine kinase: G6053_21135.
- dTTP => dTMP. dTTP + H2O <=> dTMP + Diphosphate (R11323, EC 3.6.1.-). Catalysed by nucleoside triphosphate pyrophosphatase: maf (G6053_04300).
- Adenosine <=> Adenine. Adenosine + Orthophosphate <=> Adenine + alpha-D-Ribose 1-phosphate (R01561, EC 2.4.2.1). Catalysed by purine-nucleoside phosphorylase: G6053_28595.
- Xanthine => Xanthosine 5'-phosphate. Xanthosine 5'-phosphate + Diphosphate <=> Xanthine + 5-Phospho-alpha-D-ribose 1-diphosphate (R02142, EC 2.4.2.22, 2.4.2.8). Catalysed by hypoxanthine phosphoribosyltransferase: G6053_28420; xanthine phosphoribosyltransferase: xpt.
- Xanthosine 5'-phosphate => Xanthosine. Xanthosine 5'-phosphate + H2O <=> Xanthosine + Orthophosphate (R02719, EC 3.1.3.5). Catalysed by 5'-nucleotidase: G6053_13145; 5'/3'-nucleotidase: surE.
- Xanthosine <=> Xanthine. Xanthosine + Orthophosphate <=> Xanthine + alpha-D-Ribose 1-phosphate (R02297, EC 2.4.2.1). Catalysed by purine-nucleoside phosphorylase: G6053_28595.
- UTP => UMP. UTP + H2O <=> UMP + Diphosphate (R00662, EC 3.6.1.-). Catalysed by nucleoside triphosphate pyrophosphatase: maf.
- CTP => CMP. CTP + H2O <=> CMP + Diphosphate (R00515, EC 3.6.1.-). Catalysed by nucleoside triphosphate pyrophosphatase: maf.
- XTP => Xanthosine 5'-phosphate. XTP + H2O <=> Xanthosine 5'-phosphate + Diphosphate (R02720, EC 3.6.1.66). Catalysed by XTP/dITP diphosphohydrolase: G6053_04180.
- dIDP <=> dITP. ATP + dIDP <=> ADP + dITP (R03530, EC 2.7.4.6). Catalysed by nucleoside-diphosphate kinase: G6053_28965.
- dITP => 2'-Deoxyinosine 5'-phosphate. dITP + H2O <=> 2'-Deoxyinosine 5'-phosphate + Diphosphate (R03531, EC 3.6.1.66). Catalysed by XTP/dITP diphosphohydrolase: G6053_04180.
- 2'-Deoxyinosine 5'-phosphate => Deoxyinosine. 2'-Deoxyinosine 5'-phosphate + H2O <=> Deoxyinosine + Orthophosphate (R12958, EC 3.1.3.5). Catalysed by 5'-nucleotidase: G6053_13145; 5'/3'-nucleotidase: surE.
- Deoxyinosine <=> Hypoxanthine. Deoxyinosine + Orthophosphate <=> Hypoxanthine + 2-Deoxy-D-ribose 1-phosphate (R02748, EC 2.4.2.1). Catalysed by purine-nucleoside phosphorylase: G6053_28595.
- IDP <=> ITP. ATP + IDP <=> ADP + ITP (R00722, EC 2.7.4.6). Catalysed by nucleoside-diphosphate kinase: G6053_28965.
- dAMP <=> dADP. ATP + dAMP <=> ADP + dADP (R01547, EC 2.7.4.3). Catalysed by adenylate kinase: G6053_09380.
- dAMP => Deoxyadenosine. dAMP + H2O <=> Deoxyadenosine + Orthophosphate (R02088, EC 3.1.3.5). Catalysed by 5'-nucleotidase: G6053_13145; 5'/3'-nucleotidase: surE.
- Deoxyadenosine => dAMP. ATP + Deoxyadenosine <=> ADP + dAMP (R02089, EC 2.7.1.76). Catalysed by deoxyadenosine/deoxycytidine kinase: G6053_16795.
- Deoxyadenosine <=> Adenine. Deoxyadenosine + Orthophosphate <=> Adenine + 2-Deoxy-D-ribose 1-phosphate (R02557, EC 2.4.2.1). Catalysed by purine-nucleoside phosphorylase: G6053_28595.

Modules complete in this genome
- Adenine ribonucleotide biosynthesis, IMP => ADP,ATP (M00049)
- Guanine ribonucleotide biosynthesis, IMP => GDP,GTP (M00050)
- Pyrimidine ribonucleotide biosynthesis, UMP => UDP/UTP,CDP/CTP (M00052)
- Deoxyribonucleotide biosynthesis, ADP/GDP/CDP/UDP => dATP/dGTP/dCTP/dUTP (M00053)
